One subsystem of L_lactis_310 (DriesClose/Validation-PaRMMoSaHN), a genome-scale metabolic model of an organism or community that the file does not name: 9 reactions and 4 genes.

1. D-glucose-6-phosphate aldose-ketose-isomerase, EC 5.3.1.9
   D-glucose-6-phosphate ⇌ D-fructose-6-phosphate  (cytosol)
   Genes: MAHDIM_12300
   KEGG R00771; MetaNetX MNXR106678

2. L-glutamine:D-fructose-6-phosphate isomerase (deaminating), EC 2.6.1.16, 5.3.1.19
   L-Glutamine + D-fructose-6-phosphate ⇌ L-Glutamate + D-Glucosamine phosphate  (cytosol)
   Genes: MAHDIM_06085
   KEGG R00768; MetaNetX MNXR106675

3. L-glutamine:D-fructose-6-phosphate isomerase (deaminating), EC 2.6.1.16, 5.3.1.19
   L-Glutamine + 6-O-phosphonato-beta-D-fructofuranose ⇌ L-Glutamate + D-Glucosamine phosphate  (cytosol)
   Genes: MAHDIM_06085

4. D-Glucosamine 1-phosphate 1,6-phosphomutase, EC 5.4.2.10
   D-Glucosamine1-phosphate ⇌ D-Glucosamine phosphate  (cytosol)
   Genes: MAHDIM_02760
   KEGG R02060; MetaNetX MNXR102526

5. beta-D-Glucose 6-phosphate ketol-isomerase, EC 5.3.1.9
   beta-D-Glucose 6-phosphate ⇌ D-fructose-6-phosphate  (cytosol)
   Genes: MAHDIM_12300

6. alpha-D-Glucose 6-phosphate ketol-isomerase, EC 5.3.1.9
   D-glucose-6-phosphate ⇌ beta-D-Glucose 6-phosphate  (cytosol)
   Genes: MAHDIM_12300

7. Acetyl-CoA:D-glucosamine-1-phosphate N-acetyltransferase, EC 2.3.1.157
   Acetyl-CoA + D-Glucosamine1-phosphate → H+ + CoA + N-Acetyl-D-glucosamine1-phosphate  (cytosol)
   Genes: MAHDIM_10935

8. UTP:N-acetyl-alpha-D-glucosamine-1-phosphate uridylyltransferase, EC 2.7.7.23
   UTP + N-Acetyl-D-glucosamine1-phosphate ⇌ PPi + UDP-N-acetylglucosamine  (cytosol)
   Genes: MAHDIM_10935

9. alpha-D-Glucose 6-phosphate ketol-isomerase, EC 5.3.1.9
   6-O-phosphonato-alpha-D-glucopyranose ⇌ 6-O-phosphonato-beta-D-fructofuranose  (cytosol)
   Genes: MAHDIM_12300

Subsystem: UDP-N-acetyl-D-glucosamine biosynthesis I